AGORA2 Acinetobacter baumannii OIFC099: Arginine and proline metabolism
Organism: Acinetobacter baumannii OIFC099
26 reactions and 32 genes.

1. trans-4-Hydroxy-L-proline 2-epimerase (4HPROI), EC 5.1.1.8
   trans-4-hydroxy-L-proline <-> cis-4-Hydroxy-D-proline  (cytosol)
   Genes: ACIN5099_RS15935
   MetaNetX MNXR85052

2. cis-4-Hydroxy-D-proline:oxygen oxidoreductase (deaminating) (4HPROOX), EC 1.4.3.3
   cis-4-Hydroxy-D-proline + O2 -> 1-Pyrroline-4-hydroxy-2-carboxylate + Hydrogen peroxide + H+  (cytosol)
   Genes: ACIN5099_RS15940
   MetaNetX MNXR5468

3. 1-Pyrroline-4-hydroxy-2-carboxylate aminohydrolase (decyclizing) (1P4H2CBXLAH), EC 3.5.4.22
   1-Pyrroline-4-hydroxy-2-carboxylate + H2O + H+ <-> 2,5-Dioxopentanoate + Ammonium  (cytosol)
   Genes: ACIN5099_RS15920
   MetaNetX MNXR93752

4. 5-deoxyadenosine nuclosidase (5DOAN)
   5-Deoxyadenosine + H2O -> 5-deoxyribose + Adenine  (cytosol)

5. acetylglutamate kinase (ACGK), EC 2.7.2.8
   N-acetyl-L-glutamate(2-) + ATP -> N-acetyl-L-gamma-glutamyl phosphate(3-) + ADP  (cytosol)
   Genes: 903930.3.1334_19_1.peg
   MetaNetX MNXR382

6. acetylornithine transaminase (ACOTA), EC 2.6.1.11
   N(2)-acetyl-L-ornithine + 2-Oxoglutarate <-> 2-acetamido-5-oxopentanoate + L-glutamate  (cytosol)
   Genes: 903930.3.2753_7.peg
   MetaNetX MNXR30610

7. glutamate 5-kinase (GLU5K), EC 2.7.2.11
   ATP + L-glutamate -> ADP + L-Glutamate 5-phosphate  (cytosol)
   Genes: 903930.3.2717.peg
   MetaNetX MNXR32778

8. Glutamate-5-semialdehyde dehydrogenase, reversible (G5SDr), EC 1.2.1.41
   L-Glutamate 5-phosphate + H+ + NADPH <-> L-Glutamate 5-semialdehyde + NADP+ + phosphate  (cytosol)
   Genes: 903930.3.1999.peg
   MetaNetX MNXR2454

9. Adenosylmethionine Decarboxylase (ADMDC), EC 4.1.1.50
   S-Adenosyl-L-methionine + H+ -> S-Adenosylmethioninamine + CO2  (cytosol)
   Rhea 15984; KEGG R00178; MetaNetX MNXR95455

10. allophanate hydrolase (ALPHNH), EC 3.5.1.54
   Allophanate + H2O + 3 H+ -> 2 CO2 + 2 Ammonium  (cytosol)
   Genes: ACIN5099_RS20145 and ACIN5099_RS20145
   MetaNetX MNXR81667

11. Arginine deiminase (ARGDA), EC 3.5.3.6
   L-arginine + H2O -> L-citrulline + Ammonium  (cytosol)
   MetaNetX MNXR81722

12. Arginine succinyltransferase (AST), EC 2.3.1.109
   L-arginine + Succinyl-CoA -> CoA + H+ + N2-Succinyl-L-arginine  (cytosol)
   Genes: ACIN5099_RS05150 or ACIN5099_RS07620
   MetaNetX MNXR879

13. Succinylarginine dihydrolase (SADH), EC 2.6.1.69
   2 H2O + 2 H+ + N2-Succinyl-L-arginine -> CO2 + 2 Ammonium + N2-Succinyl-L-ornithine  (cytosol)
   Genes: ACIN5099_RS05140
   MetaNetX MNXR84149

14. Succinylornithine transaminase (SOTA), EC 2.6.1.81
   2-Oxoglutarate + N2-Succinyl-L-ornithine -> L-glutamate + N2-Succinyl-L-glutamate 5-semialdehyde  (cytosol)
   Genes: ACIN5099_RS05155 or ACIN5099_RS07625
   MetaNetX MNXR32423

15. Succinylglutamic semialdehyde dehydrogenase (SGSAD), EC 1.2.1.71
   H2O + NAD+ + N2-Succinyl-L-glutamate 5-semialdehyde -> 2 H+ + NADH + N2-Succinyl-L-glutamate  (cytosol)
   Genes: ACIN5099_RS05145
   MetaNetX MNXR4831

16. Succinylglutamate desuccinylase (SGDS), EC 3.5.1.96
   H2O + N2-Succinyl-L-glutamate -> L-glutamate + Succinate  (cytosol)
   Genes: ACIN5099_RS05135
   MetaNetX MNXR32394

17. Carbamate kinase (CBMKr), EC 2.7.2.2
   ATP + CO2 + Ammonium <-> ADP + Carbamoyl phosphate + 2 H+  (cytosol)
   MetaNetX MNXR81878

18. L-Erythro-4-Hydroxyglutamate:2-Oxoglutarate Aminotransferase (EHGLAT), EC 2.6.1.1
   2-Oxoglutarate + erythro-4-hydroxy-L-glutamate(1-) -> 4-hydroxy-2-oxoglutarate(2-) + L-glutamate  (cytosol)
   Genes: ACIN5099_RS16540 or ACIN5099_RS09055 or ACIN5099_RS12335 or ACIN5099_RS10295 or ACIN5099_RS18055
   MetaNetX MNXR33771

19. 2-dehydro-3-deoxy-phosphogluconate aldolase (DDPGA), EC 4.1.2.14
   4-hydroxy-2-oxoglutarate(2-) <-> glyoxylate + Pyruvate  (cytosol)
   Genes: ACIN5099_RS14420 and ACIN5099_RS14420
   MetaNetX MNXR1487

20. methylthioadenosine nucleosidase (MTAN), EC 3.2.2.16
   5-Methylthioadenosine + H2O -> 5-Methylthio-D-ribose + Adenine  (cytosol)
   Genes: ACIN5099_RS19100 and ACIN5099_RS19100
   MetaNetX MNXR3638

21. ornithine transaminase (ORNTA), EC 2.6.1.13
   2-Oxoglutarate + Ornithine -> L-Glutamate 5-semialdehyde + L-glutamate  (cytosol)
   MetaNetX MNXR32050

22. L-ProlineNADP+ 5-oxidoreductase (P5CRyr), EC 1.5.1.2
   NADP+ + L-proline <-> 1-Pyrroline-5-carboxylate + 2 H+ + NADPH  (cytosol)
   Genes: ACIN5099_RS15080 or ACIN5099_RS22705
   MetaNetX MNXR7299

23. L-ProlineNAD+ 5-Oxidoreductase (PRO1x), EC 1.5.1.2, 1.5.99.8
   NAD+ + L-proline -> 1-Pyrroline-5-carboxylate + 2 H+ + NADH  (cytosol)
   Genes: ACIN5099_RS22705 or ACIN5099_RS15080
   Rhea 14108; KEGG R01248; MetaNetX MNXR102303

24. Proline Dehydrogenase (PROD2), EC 1.5.-.-, 1.5.99.8
   FAD + L-proline -> 1-Pyrroline-5-carboxylate + FADH2 + H+  (cytosol)
   Genes: ACIN5099_RS08300
   KEGG R10507; MetaNetX MNXR103187

25. Proline dehydrogenase (trans-4-Hydroxy-L-proline) (PROD3), EC 1.5.99.8
   trans-4-hydroxy-L-proline + FAD <-> L-1-Pyrroline-3-hydroxy-5-carboxylate + FADH2 + H+  (cytosol)
   Genes: ACIN5099_RS08300
   MetaNetX MNXR85051

26. urease (UREA), EC 3.5.1.5
   H2O + 2 H+ + Urea -> CO2 + 2 Ammonium  (cytosol)
   Genes: (ACIN5099_RS08845 and ACIN5099_RS08835 and ACIN5099_RS08840) or (ACIN5099_RS08855 and ACIN5099_RS08830 and ACIN5099_RS08850 and ACIN5099_RS08860)
   MetaNetX MNXR84402